Glycolysis / Gluconeogenesis in Escherichia coli O104:H4 (strain 2009EL-2071)
Subsystem of Path2Models BMID000000142597, a genome-scale metabolic model of Escherichia coli O104:H4 (strain 2009EL-2071). It holds 45 reactions and 60 genes.
The model assigns no subsystems; reactions are grouped by the KEGG pathway of their KEGG reaction, so a group may be only a fragment of its pathway. Arrows are two-way because the pipeline did not curate directions.

reaction | equation | compartment | EC | gene rule | PMID
MNXR2184_i: D-fructose-1,6-bisphosphate D-glyceraldehyde-3-phosphate-lyase (glycerone-phosphate-forming) | D-fructofuranose 1,6-bisphosphate(4-) <-> D-glyceraldehyde 3-phosphate + glycerone phosphate | intracellular | 4.1.2.13 | O3O_16660 or O3O_20805 | -
MNXR2549_i: D-glyceraldehyde-3-phosphate:NAD+ oxidoreductase (phosphorylating) | H(+) + NADH(2-) + 3-phosphonato-D-glyceroyl phosphate(4-) <-> D-glyceraldehyde 3-phosphate + NAD(+) + phosphate | intracellular | 1.2.1.12, 1.2.1.13, 1.2.1.59 | O3O_12215 or O3O_14560 | -
MNXR5115_i: D-glyceraldehyde-3-phosphate aldose-ketose-isomerase | glycerone phosphate <-> D-glyceraldehyde 3-phosphate | intracellular | 5.3.1.1 | O3O_01070 | -
MNXR2550_i: D-glyceraldehyde-3-phosphate:NADP+ oxidoreductase (phosphorylating) | H(+) + 3-phosphonato-D-glyceroyl phosphate(4-) + NADPH <-> NADP(+) + D-glyceraldehyde 3-phosphate + phosphate | intracellular | 1.2.1.13, 1.2.1.59 | O3O_12215 or O3O_14560 | -
MNXR649_i: Ethanol:NADP+ oxidoreductase | H(+) + NADPH + acetaldehyde <-> ethanol + NADP(+) | intracellular | 1.1.1.1, 1.1.1.184, 1.1.1.191, 1.1.1.2, 1.1.1.21, 1.1.1.215, 1.1.1.263, 1.1.1.265, 1.1.1.283, 1.1.1.71, 1.1.1.72, 1.1.1.79, 1.1.1.91 | O3O_05600 or O3O_11175 or O3O_12525 or O3O_18465 or O3O_24770 | -
MNXR648_i: ethanol:NAD+ oxidoreductase | H(+) + NADH(2-) + acetaldehyde <-> ethanol + NAD(+) | intracellular | 1.1.1.1, 1.1.1.6, 1.1.1.71, 1.1.1.78 | O3O_05600 or O3O_11175 or O3O_12525 or O3O_24770 or O3O_18465 | -
MNXR59803_i: ethanol:cytochrome c oxidoreductase | 2 H(+) + 2 ferrocytochrome c + acetaldehyde <-> 2 ferricytochrome c + ethanol | intracellular | 1.1.2.8 | O3O_05600 or O3O_11175 or O3O_12525 or O3O_18465 or O3O_24770 | -
MNXR61040_i: ethanol:cytochrome c oxidoreductase | 2 H(+) + 2 a reduced cytochrome cL + acetaldehyde <-> ethanol + 2 Cytochrome cL | intracellular | 1.1.2.7 | O3O_05600 or O3O_11175 or O3O_12525 or O3O_18465 or O3O_24770 | -
MNXR60456_i: enzyme N6-(dihydrolipoyl)lysine:NAD+ oxidoreductase | H(+) + NADH(2-) + Enzyme N6-(lipoyl)lysine <-> dihydrolipoylprotein + NAD(+) | intracellular | 1.8.1.4 | O3O_04400 or O3O_07275 or O3O_07280 or O3O_04390 or O3O_04395 | -
MNXR15075_i: acetyl-CoA:enzyme N6-(dihydrolipoyl)lysine S-acetyltransferase | dihydrolipoylprotein + acetyl-CoA(4-) <-> CoA + [Dihydrolipoyllysine-residue acetyltransferase] S-acetyldihydrolipoyllysine | intracellular | 2.3.1.12 | O3O_04395 or O3O_04390 or O3O_04400 | -
MNXR59470_i: R03270 | H(+) + [Dihydrolipoyllysine-residue acetyltransferase] S-acetyldihydrolipoyllysine + Thiamine diphosphate <-> 2-Hydroxyethyl-ThPP + Enzyme N6-(lipoyl)lysine | intracellular | 1.2.4.1 | O3O_04390 or O3O_04395 or O3O_04400 | -
MNXR59103_i: pyruvate:thiamin diphosphate acetaldehydetransferase (decarboxylating) | H(+) + H(+) + pyruvate + Thiamine diphosphate <-> CO(2) + 2-Hydroxyethyl-ThPP | intracellular | 1.2.4.1, 2.2.1.6, 4.1.1.1 | O3O_04390 or O3O_00315 or O3O_00320 or O3O_04220 or O3O_04225 or O3O_25430 or O3O_25435 or O3O_04395 or O3O_04400 | -
MNXR4383_i: ATP:oxaloacetate carboxy-lyase (transphosphorylating;phosphoenolpyruvate-forming) | CO(2) + ADP + phosphoenolpyruvate <-> ATP + oxaloacetate | intracellular | 4.1.1.49 | O3O_23595 or O3O_01295 | -
MNXR55831_i: GTP:oxaloacetate carboxy-lyase (adding GTP;phosphoenolpyruvate-forming) | H(+) + oxaloacetate + GTP <-> CO(2) + GDP(2-) + phosphoenolpyruvate | intracellular | 4.1.1.32 | O3O_01295 or O3O_23595 | -
MNXR56605_i: pyruvate:ferredoxin 2-oxidoreductase (CoA-acetylating) | H(+) + CO(2) + reduced ferredoxin + acetyl-CoA(4-) <-> CoA + oxidized ferredoxin + pyruvate | intracellular | 1.2.7.-, 1.2.7.1 | O3O_01270 or O3O_04390 or O3O_04395 or O3O_04400 or O3O_08060 or O3O_08455 or O3O_22275 or O3O_12045 | -
MNXR4545_i: ATP:pyruvate 2-O-phosphotransferase | pyruvate + ATP <-> H(+) + ADP + phosphoenolpyruvate | intracellular | 2.7.1.40 | O3O_13780 or O3O_14965 or O3O_18825 or O3O_13915 | -
MNXR1898_i: 2-phospho-D-glycerate hydro-lyase (phosphoenolpyruvate-forming) | H2O + phosphoenolpyruvate <-> 2-phospho-D-glycerate | intracellular | 4.2.1.11 | O3O_20035 | -
MNXR4195_i: 2-Phospho-D-glycerate 2,3-phosphomutase | 3-phospho-D-glycerate <-> 2-phospho-D-glycerate | intracellular | 5.4.2.1, 5.4.2.4 | O3O_03810 or O3O_07395 or O3O_24905 | -
MNXR57656_i: ITP:oxaloacetate carboxy-lyase (adding ITP; phosphoenolpyruvate-forming) | H(+) + CO(2) + phosphoenolpyruvate + IDP <-> ITP(3-) + oxaloacetate | intracellular | 4.1.1.32, 4.1.1.49 | O3O_01295 or O3O_23595 | -
MNXR3215_i: (S)-Lactate:NAD+ oxidoreductase | H(+) + NADH(2-) + pyruvate <-> (S)-lactate + NAD(+) | intracellular | 1.1.1.27 | O3O_24870 | -
MNXR39694_i: ATP:D-fructose-6-phosphate 1-phosphotransferase | H(+) + D-fructofuranose 1,6-bisphosphate(4-) + ADP <-> ATP + beta-D-fructofuranose 6-phosphate(2-) | intracellular | 2.7.1.11 | O3O_01055 or O3O_14265 or O3O_01100 or O3O_02905 | -
MNXR39683_i: D-Fructose-1,6-bisphosphate 1-phosphohydrolase | H2O + D-fructofuranose 1,6-bisphosphate(4-) <-> beta-D-fructofuranose 6-phosphate(2-) + phosphate | intracellular | 3.1.3.11 | O3O_01100 or O3O_02905 or O3O_01055 or O3O_14265 | -
MNXR35757_i: alpha-D-Glucose 6-phosphate ketol-isomerase | beta-D-fructofuranose 6-phosphate(2-) <-> alpha-D-glucose 6-phosphate(2-) | intracellular | 5.3.1.9 | O3O_01605 | -
MNXR15133_i: Protein-N(pai)-phosphohistidine:sugar N(pai)-phosphotransferase | 2 H(+) + alpha-D-glucose 6-phosphate(2-) + Protein histidine <-> D-glucopyranose + Protein N(pi)-phospho-L-histidine | intracellular | 2.7.1.69 | O3O_03175 or O3O_10245 or O3O_13505 or O3O_18335 | -
MNXR15929_i: Protein-N(pai)-phosphohistidine:sugar N(pai)-phosphotransferase | 2 H(+) + arbutin 6-phosphate + Protein histidine <-> hydroquinone O-beta-D-glucopyranoside + Protein N(pi)-phospho-L-histidine | intracellular | 2.7.1.69 | O3O_18335 or O3O_19645 or O3O_25515 | -
MNXR59641_i: Protein-N(pai)-phosphohistidine:sugar N(pai)-phosphotransferase | 2 H(+) + salicin-6-phosphate + Protein histidine <-> salicin + Protein N(pi)-phospho-L-histidine | intracellular | 2.7.1.69 | O3O_18335 or O3O_19645 | -
MNXR34277_i: alpha-D-Glucose 1-phosphate 1,6-phosphomutase | alpha-D-glucose 6-phosphate(2-) <-> alpha-D-glucose 1-phosphate(2-) | intracellular | 5.4.2.10, 5.4.2.2, 5.4.2.5, 5.4.2.6, 5.4.2.8 | O3O_07100 | -
MNXR35543_i: alpha-D-glucose-1-phosphate phosphohydrolase | H2O + alpha-D-glucose 1-phosphate(2-) <-> phosphate + alpha-D-glucose | intracellular | 3.1.3.10 | O3O_08965 | -
MNXR6549_i: D-glucose 1-epimerase | beta-D-glucose <-> alpha-D-glucose | intracellular | 5.1.3.3 | O3O_07400 | -
MNXR14890_i: ATP:alpha-D-glucose 6-phosphotransferase | H(+) + alpha-D-glucose 6-phosphate(2-) + ADP <-> ATP + alpha-D-glucose | intracellular | 2.7.1.1, 2.7.1.2 | O3O_18220 | -
MNXR14892_i: alpha-D-Glucose 6-phosphate phosphohydrolase | H2O + alpha-D-glucose 6-phosphate(2-) <-> phosphate + alpha-D-glucose | intracellular | 3.1.3.9 | O3O_18220 | -
MNXR14977_i: Polyphosphate:D-glucose 6-phosphotransferase | an oligophosphate + alpha-D-glucose <-> an oligophosphate + alpha-D-glucose 6-phosphate(2-) | intracellular | 2.7.1.63 | O3O_18220 | -
MNXR14975_i: Polyphosphate:D-glucose 6-phosphotransferase | beta-D-glucose + an oligophosphate <-> an oligophosphate + beta-D-glucose 6-phosphate(2-) | intracellular | 2.7.1.63 | O3O_18220 | -
MNXR31472_i: D-glucose-6-phosphate aldose-ketose-isomerase | beta-D-fructofuranose 6-phosphate(2-) <-> beta-D-glucose 6-phosphate(2-) | intracellular | 5.3.1.9 | O3O_01605 | -
MNXR5673_i: ATP:beta-D-glucose 6-phosphotransferase | H(+) + beta-D-glucose 6-phosphate(2-) + ADP <-> beta-D-glucose + ATP | intracellular | 2.7.1.1, 2.7.1.2 | O3O_18220 | -
MNXR18585_i: ADP:D-glucose 6-phosphotransferase | H(+) + AMP + beta-D-glucose 6-phosphate(2-) <-> beta-D-glucose + ADP | intracellular | 2.7.1.147 | O3O_18220 | -
MNXR6501_i: alpha-D-Glucose 6-phosphate ketol-isomerase | alpha-D-glucose 6-phosphate(2-) <-> beta-D-glucose 6-phosphate(2-) | intracellular | 5.1.3.15, 5.3.1.9 | O3O_01605 or O3O_14565 | -
MNXR15930_i: Arbutin 6-phosphate glucohydrolase | H2O + arbutin 6-phosphate <-> hydroquinone + beta-D-glucose 6-phosphate(2-) | intracellular | 3.2.1.86 | O3O_00100 or O3O_12825 or O3O_14325 or O3O_19650 or O3O_20690 | -
MNXR54928_i: Salicin 6-phosphate glucohydrolase | H2O + salicin-6-phosphate <-> salicyl alcohol + beta-D-glucose 6-phosphate(2-) | intracellular | 3.2.1.86 | O3O_00100 or O3O_12825 or O3O_14325 or O3O_19650 or O3O_20690 | -
MNXR18584_i: ADP:D-glucose 6-phosphotransferase | H(+) + AMP + alpha-D-glucose 6-phosphate(2-) <-> ADP + alpha-D-glucose | intracellular | 2.7.1.147 | O3O_18220 | -
MNXR35545_i: D-Glucose-1-phosphate:D-glucose-1-phosphate 6-phosphotransferase | alpha-D-glucose 1,6-bisphosphate(4-) + alpha-D-glucose <-> 2 alpha-D-glucose 1-phosphate(2-) | intracellular | 2.7.1.41 | O3O_08965 | -
MNXR39702_i: ADP:D-fructose-6-phosphate 1-phosphotransferase | H(+) + AMP + D-fructofuranose 1,6-bisphosphate(4-) <-> ADP + beta-D-fructofuranose 6-phosphate(2-) | intracellular | 2.7.1.146 | O3O_01055 or O3O_01100 or O3O_02905 or O3O_14265 | -
MNXR4189_i: ATP:3-phospho-D-glycerate 1-phosphotransferase | 3-phosphonato-D-glyceroyl phosphate(4-) + ADP <-> 3-phospho-D-glycerate + ATP | intracellular | 2.7.2.3 | O3O_20810 | -
MNXR453_i: Acetate:CoA ligase (AMP-forming) | diphosphate(3-) + AMP + acetyl-CoA(4-) <-> CoA + acetate + ATP | intracellular | 6.2.1.1 | O3O_01850 | -
MNXR9724_i: Acetate:CoA ligase (ADP-forming) | CoA + acetate + ATP <-> acetyl-CoA(4-) + ADP + phosphate | intracellular | 6.2.1.13 | O3O_01850 | -

Genes: O3O_16660, O3O_20805, O3O_05600, O3O_11175, O3O_12525, O3O_24770, O3O_18465, O3O_04390, O3O_00315, O3O_00320, O3O_04220, O3O_04225, O3O_25430, O3O_25435, O3O_04395, O3O_04400, O3O_13780, O3O_14965, O3O_18825, O3O_13915, O3O_20035, O3O_03810, O3O_07395, O3O_24905, O3O_12215, O3O_14560, O3O_01070, O3O_01055, O3O_14265, O3O_01100, O3O_02905, O3O_03175, O3O_10245, O3O_13505, O3O_18335, O3O_01605, O3O_07100, O3O_18220, O3O_14565, O3O_07400, O3O_08965, O3O_07275, O3O_07280, O3O_20810, O3O_19645, O3O_25515, O3O_00100, O3O_12825, O3O_14325, O3O_19650, O3O_20690, O3O_23595, O3O_01295, O3O_01850, O3O_24870, O3O_01270, O3O_08060, O3O_08455, O3O_22275, O3O_12045